Transport in Levilactobacillus brevis
Subsystem of Lactobacillus brevis strain A (Tjmoutinho/Lactobacillus), a genome-scale metabolic model of Levilactobacillus brevis. It holds 107 reactions and 98 genes.
The model file names no subsystems; reactions are grouped by the subsystem or pathway that their identifiers have in BiGG, VMH, KEGG or MetaCyc, so a group may be only a fragment of its pathway.

1. hydrogenase (ubiquinone-8: 2 protons) (rxn10118_c), EC 1.18.99.1
   2 H+ [cytosol] + H2 [cytosol] + Ubiquinone-8 [cytosol] → 2 H+ [extracellular] + Ubiquinol-8 [cytosol]
   Genes: 1580_._130_._peg_._2524

2. L-methionine R-oxide transport via ABC system (rxn05614_c)
   H2O [cytosol] + ATP [cytosol] + L-methionine R-oxide [extracellular] → ADP [cytosol] + Phosphate [cytosol] + H+ [cytosol] + L-methionine R-oxide [cytosol]
   Genes: 1580_._130_._peg_._931 and 1580_._130_._peg_._933

3. Lead (Pb+2) ABC transporter (rxn10344_c)
   H2O [cytosol] + ATP [cytosol] + Pb [cytosol] → ADP [cytosol] + Phosphate [cytosol] + H+ [cytosol] + Pb [extracellular]
   Genes: 1580_._130_._peg_._2607 or 1580_._130_._peg_._539 or 1580_._130_._peg_._543 or 1580_._130_._peg_._846

4. glycine transport in/out via proton symport (rxn05582_c), EC 2.A.3.1.-
   Glycine [extracellular] + H+ [extracellular] ⇌ Glycine [cytosol] + H+ [cytosol]
   Genes: 1580_._130_._peg_._1569 or 1580_._130_._peg_._1714

5. oligopeptide-transporting ATPase (rxn05542_c), EC 3.6.3.23, 3.A.1.5.-
   H2O [cytosol] + ATP [cytosol] + L-alanylglycine [extracellular] → ADP [cytosol] + Phosphate [cytosol] + H+ [cytosol] + L-alanylglycine [cytosol]
   Genes: (1580_._130_._peg_._2773 or 1580_._130_._peg_._319) or (1580_._130_._peg_._2771 or 1580_._130_._peg_._321) or (1580_._130_._peg_._2774 or 1580_._130_._peg_._320) or (1580_._130_._peg_._1177 or 1580_._130_._peg_._1281 or 1580_._130_._peg_._1657 or 1580_._130_._peg_._2044 or 1580_._130_._peg_._2172 or 1580_._130_._peg_._2200 or 1580_._130_._peg_._223 or 1580_._130_._peg_._2350 or 1580_._130_._peg_._2770 or 1580_._130_._peg_._323 or 1580_._130_._peg_._324 or 1580_._130_._peg_._935)

6. Dipeptide transport via ABC system (ala-thr) (rxn05545_c), EC 3.A.1.5.-
   H2O [cytosol] + ATP [cytosol] + ala-L-Thr-L [extracellular] → ADP [cytosol] + Phosphate [cytosol] + H+ [cytosol] + ala-L-Thr-L [cytosol]
   Genes: (1580_._130_._peg_._2773 or 1580_._130_._peg_._319) or (1580_._130_._peg_._2771 or 1580_._130_._peg_._321) or (1580_._130_._peg_._2774 or 1580_._130_._peg_._320) or (1580_._130_._peg_._1177 or 1580_._130_._peg_._1281 or 1580_._130_._peg_._1657 or 1580_._130_._peg_._2044 or 1580_._130_._peg_._2172 or 1580_._130_._peg_._2200 or 1580_._130_._peg_._223 or 1580_._130_._peg_._2350 or 1580_._130_._peg_._2770 or 1580_._130_._peg_._323 or 1580_._130_._peg_._324 or 1580_._130_._peg_._935)

7. Dipeptide transport via ABC system (ala-glu) (rxn05541_c), EC 3.A.1.5.-
   H2O [cytosol] + ATP [cytosol] + ala-L-glu-L [extracellular] → ADP [cytosol] + Phosphate [cytosol] + H+ [cytosol] + ala-L-glu-L [cytosol]
   Genes: (1580_._130_._peg_._2773 or 1580_._130_._peg_._319) or (1580_._130_._peg_._2771 or 1580_._130_._peg_._321) or (1580_._130_._peg_._2774 or 1580_._130_._peg_._320) or (1580_._130_._peg_._1177 or 1580_._130_._peg_._1281 or 1580_._130_._peg_._1657 or 1580_._130_._peg_._2044 or 1580_._130_._peg_._2172 or 1580_._130_._peg_._2200 or 1580_._130_._peg_._223 or 1580_._130_._peg_._2350 or 1580_._130_._peg_._2770 or 1580_._130_._peg_._323 or 1580_._130_._peg_._324 or 1580_._130_._peg_._935)

8. salicin transport via PEP:Pyr PTS (rxn05647_c)
   Phosphoenolpyruvate [cytosol] + Salicin [extracellular] ⇌ Pyruvate [cytosol] + Salicin-6P [cytosol]
   Genes: 1580_._130_._peg_._1224 or 1580_._130_._peg_._188 or 1580_._130_._peg_._896

9. D-glucosamine transport via PEP:Pyr PTS (rxn05569_c)
   Phosphoenolpyruvate [cytosol] + GLUM [extracellular] ⇌ Pyruvate [cytosol] + D-Glucosamine phosphate [cytosol]
   Genes: 1580_._130_._peg_._1224 or 1580_._130_._peg_._188 or 1580_._130_._peg_._896

10. D-fructose transport via PEP:Pyr PTS (rxn05560_c)
   Phosphoenolpyruvate [cytosol] + D-Fructose [extracellular] ⇌ Pyruvate [cytosol] + D-fructose-1-phosphate [cytosol]
   Genes: 1580_._130_._peg_._1224 or 1580_._130_._peg_._188 or 1580_._130_._peg_._896

11. mannitol transport via PEP:Pyr PTS (rxn05617_c)
   Phosphoenolpyruvate [cytosol] + D-Mannitol [extracellular] ⇌ Pyruvate [cytosol] + D-mannitol-1-phosphate [cytosol]
   Genes: 1580_._130_._peg_._1224 or 1580_._130_._peg_._188 or 1580_._130_._peg_._896

12. maltose transport via PEP:Pyr PTS (rxn05607_c)
   Phosphoenolpyruvate [cytosol] + Maltose [extracellular] ⇌ Pyruvate [cytosol] + maltose-6-phosphate [cytosol]
   Genes: 1580_._130_._peg_._1224 or 1580_._130_._peg_._188 or 1580_._130_._peg_._896

13. sucrose transport via PEP:Pyr PTS (rxn05655_c)
   Phosphoenolpyruvate [cytosol] + Sucrose [extracellular] ⇌ Pyruvate [cytosol] + 6-Phosphosucrose [cytosol]
   Genes: 1580_._130_._peg_._1224 or 1580_._130_._peg_._188 or 1580_._130_._peg_._896

14. Galactitol transport via PEP:Pyr PTS (rxn05567_c)
   Phosphoenolpyruvate [cytosol] + Dulcose [extracellular] ⇌ Pyruvate [cytosol] + Galactitol 1-phosphate [cytosol]
   Genes: 1580_._130_._peg_._1224 or 1580_._130_._peg_._188 or 1580_._130_._peg_._896

15. N-Acetyl-D-glucosamine transport via PEP:Pyr PTS (rxn05485_c)
   Phosphoenolpyruvate [cytosol] + N-Acetyl-D-glucosamine [extracellular] ⇌ Pyruvate [cytosol] + N-Acetyl-D-glucosamine 6-phosphate [cytosol]
   Genes: 1580_._130_._peg_._1224 or 1580_._130_._peg_._188 or 1580_._130_._peg_._896

16. arbutin transport via PEP:Pyr PTS (rxn05501_c)
   Phosphoenolpyruvate [cytosol] + Ursin [extracellular] ⇌ Pyruvate [cytosol] + Arbutin-6P [cytosol]
   Genes: 1580_._130_._peg_._1224 or 1580_._130_._peg_._188 or 1580_._130_._peg_._896

17. D-sorbitol transport via PEP:Pyr PTS (rxn10184_c)
   Phosphoenolpyruvate [cytosol] + Sorbitol [extracellular] ⇌ Pyruvate [cytosol] + Sorbitol 6-phosphate [cytosol]
   Genes: 1580_._130_._peg_._1224 or 1580_._130_._peg_._188 or 1580_._130_._peg_._896

18. D-mannose transport via PEP:Pyr PTS (rxn05610_c)
   Phosphoenolpyruvate [cytosol] + D-Mannose [extracellular] ⇌ Pyruvate [cytosol] + D-mannose-6-phosphate [cytosol]
   Genes: 1580_._130_._peg_._1071 or ((1580_._130_._peg_._1224 or 1580_._130_._peg_._188 or 1580_._130_._peg_._896) and 1580_._130_._peg_._1068 and 1580_._130_._peg_._1069 and 1580_._130_._peg_._1070)

19. D-glucose transport via PEP:Pyr PTS (rxn05226_c)
   D-Glucose [extracellular] + Phosphoenolpyruvate [cytosol] ⇌ Pyruvate [cytosol] + D-glucose-6-phosphate [cytosol]
   Genes: 1580_._130_._peg_._1224 or 1580_._130_._peg_._188 or 1580_._130_._peg_._896

20. trehalose transport via PEP:Pyr PTS (rxn02005_c)
   Phosphoenolpyruvate [cytosol] + TRHL [extracellular] ⇌ Pyruvate [cytosol] + Trehalose 6-phosphate [cytosol]
   Genes: 1580_._130_._peg_._1224 or 1580_._130_._peg_._188 or 1580_._130_._peg_._896

21. Cadmium-translocating P-type ATPase (rxn05516_c), EC 3.6.3.3, 3.6.3.46, 3.A.3.-.-
   H2O [cytosol] + ATP [cytosol] + Cd2+ [cytosol] → ADP [cytosol] + Phosphate [cytosol] + H+ [cytosol] + Cd2+ [extracellular]
   Genes: 1580_._130_._peg_._2607 or 1580_._130_._peg_._539 or 1580_._130_._peg_._543 or 1580_._130_._peg_._846

22. H2Ot5 (rxn05319_c)
   H2O [cytosol] → H2O [extracellular]

23. glycerol-3-phosphate transport in via proton symport (rxn05578_c)
   H+ [extracellular] + Glycerol-3-phosphate [extracellular] ⇌ H+ [cytosol] + Glycerol-3-phosphate [cytosol]
   Genes: 1580_._130_._peg_._2872

24. L-arabinose transport via proton symport (rxn05500_c)
   H+ [extracellular] + L-Arabinose [extracellular] ⇌ H+ [cytosol] + L-Arabinose [cytosol]
   Genes: 1580_._130_._peg_._984

25. oligopeptide-transporting ATPase (rxn05539_c), EC 3.6.3.23, 3.A.1.5.-
   H2O [cytosol] + ATP [cytosol] + Cys-Gly [extracellular] → ADP [cytosol] + Phosphate [cytosol] + H+ [cytosol] + Cys-Gly [cytosol]
   Genes: (1580_._130_._peg_._2773 or 1580_._130_._peg_._319) or (1580_._130_._peg_._2771 or 1580_._130_._peg_._321) or (1580_._130_._peg_._2774 or 1580_._130_._peg_._320) or (1580_._130_._peg_._1177 or 1580_._130_._peg_._1281 or 1580_._130_._peg_._1657 or 1580_._130_._peg_._2044 or 1580_._130_._peg_._2172 or 1580_._130_._peg_._2200 or 1580_._130_._peg_._223 or 1580_._130_._peg_._2350 or 1580_._130_._peg_._2770 or 1580_._130_._peg_._323 or 1580_._130_._peg_._324 or 1580_._130_._peg_._935)

26. D-gluconate transport via proton symport, reversible (rxn05571_c)
   H+ [extracellular] + GLCN [extracellular] ⇌ H+ [cytosol] + GLCN [cytosol]
   Genes: 1580_._130_._peg_._212 or 1580_._130_._peg_._2473 or 1580_._130_._peg_._2474

27. Ammonia transport via diffusion (rxn05466_c)
   NH3 [extracellular] ⇌ NH3 [cytosol]
   Genes: 1580_._130_._peg_._1688

28. arginine/ornithine antiporter (rxn10131_c)
   L-Arginine [extracellular] + Ornithine [cytosol] ⇌ L-Arginine [cytosol] + Ornithine [extracellular]
   Genes: 1580_._130_._peg_._1755 or 1580_._130_._peg_._1758 or 1580_._130_._peg_._308

29. nickel transport via ABC system (rxn05174_c), EC 3.6.3.24, 7.2.2.i
   H2O [cytosol] + ATP [cytosol] + Ni2+ [extracellular] → ADP [cytosol] + Phosphate [cytosol] + H+ [cytosol] + Ni2+ [cytosol]
   Genes: 1580_._130_._peg_._142

30. NMN permease (rxn10181_c)
   Nicotinamide ribonucleotide [extracellular] ⇌ Nicotinamide ribonucleotide [cytosol]
   Genes: 1580_._130_._peg_._1708

31. oligopeptide-transporting ATPase (rxn05535_c), EC 3.6.3.23, 3.A.1.5.-
   H2O [cytosol] + ATP [cytosol] + Gly-Met [extracellular] → ADP [cytosol] + Phosphate [cytosol] + H+ [cytosol] + Gly-Met [cytosol]
   Genes: (1580_._130_._peg_._2773 or 1580_._130_._peg_._319) or (1580_._130_._peg_._2771 or 1580_._130_._peg_._321) or (1580_._130_._peg_._2774 or 1580_._130_._peg_._320) or (1580_._130_._peg_._1177 or 1580_._130_._peg_._1281 or 1580_._130_._peg_._1657 or 1580_._130_._peg_._2044 or 1580_._130_._peg_._2172 or 1580_._130_._peg_._2200 or 1580_._130_._peg_._223 or 1580_._130_._peg_._2350 or 1580_._130_._peg_._2770 or 1580_._130_._peg_._323 or 1580_._130_._peg_._324 or 1580_._130_._peg_._935)

32. phosphate-transporting ATPase (rxn05145_c), EC 3.6.3.27, 3.A.1.7.-, 7.3.2.1
   H2O [cytosol] + ATP [cytosol] + Phosphate [extracellular] ⇌ ADP [cytosol] + 2 Phosphate [cytosol] + H+ [cytosol]
   Genes: (1580_._130_._peg_._2556 or 1580_._130_._peg_._506 or 1580_._130_._peg_._507) and (1580_._130_._peg_._2557 or 1580_._130_._peg_._505) and (1580_._130_._peg_._2558 or 1580_._130_._peg_._504) and (1580_._130_._peg_._2559 or 1580_._130_._peg_._503)

33. nonpolar-amino-acid-transporting ATPase (rxn05219_c), EC 3.6.3.22
   H2O [cytosol] + ATP [cytosol] + L-Methionine [extracellular] → ADP [cytosol] + Phosphate [cytosol] + L-Methionine [cytosol] + H+ [cytosol]
   Genes: 1580_._130_._peg_._931 and 1580_._130_._peg_._933

34. cytochrome oxidase bo3 (ubiquinol-8: 2.5 protons) (rxn10113_c)
   0.5 O2 [cytosol] + 2.5 H+ [cytosol] + Ubiquinol-8 [cytosol] → H2O [cytosol] + 2.5 H+ [extracellular] + Ubiquinone-8 [cytosol]
   Genes: 1580_._130_._peg_._2523 and 1580_._130_._peg_._2524

35. Choline ABC transport (rxn05184_c)
   H2O [cytosol] + ATP [cytosol] + Choline sulfate [extracellular] → ADP [cytosol] + Phosphate [cytosol] + H+ [cytosol] + Choline sulfate [cytosol]
   Genes: 1580_._130_._peg_._565

36. zinc transport via ABC system (rxn05150_c), EC 3.A.1.15.-, 7.2.2.s
   H2O [cytosol] + ATP [cytosol] + Zn2+ [extracellular] → ADP [cytosol] + Phosphate [cytosol] + Zn2+ [cytosol] + H+ [cytosol]
   Genes: 1580_._130_._peg_._1159

37. choline transport via ABC system (rxn05159_c)
   H2O [cytosol] + ATP [cytosol] + Choline [extracellular] → ADP [cytosol] + Phosphate [cytosol] + H+ [cytosol] + Choline [cytosol]
   Genes: 1580_._130_._peg_._565

38. oligopeptide-transporting ATPase (rxn05533_c), EC 3.6.3.23, 3.A.1.5.-
   H2O [cytosol] + ATP [cytosol] + ala-L-asp-L [extracellular] → ADP [cytosol] + Phosphate [cytosol] + H+ [cytosol] + ala-L-asp-L [cytosol]
   Genes: (1580_._130_._peg_._2773 or 1580_._130_._peg_._319) or (1580_._130_._peg_._2771 or 1580_._130_._peg_._321) or (1580_._130_._peg_._2774 or 1580_._130_._peg_._320) or (1580_._130_._peg_._1177 or 1580_._130_._peg_._1281 or 1580_._130_._peg_._1657 or 1580_._130_._peg_._2044 or 1580_._130_._peg_._2172 or 1580_._130_._peg_._2200 or 1580_._130_._peg_._223 or 1580_._130_._peg_._2350 or 1580_._130_._peg_._2770 or 1580_._130_._peg_._323 or 1580_._130_._peg_._324 or 1580_._130_._peg_._935)

39. 2-dehydro-3-deoxy-D-gluconate transport via proton symport, reversible (rxn05681_c)
   H+ [extracellular] + 2-keto-3-deoxygluconate [extracellular] ⇌ H+ [cytosol] + 2-keto-3-deoxygluconate [cytosol]
   Genes: 1580_._130_._peg_._1294

40. Gly-Phe ABC transporters (rxn12850_c), EC 3.A.1.5.-
   H2O [cytosol] + ATP [cytosol] + Gly-Phe [extracellular] → ADP [cytosol] + Phosphate [cytosol] + H+ [cytosol] + Gly-Phe [cytosol]
   Genes: (1580_._130_._peg_._2773 or 1580_._130_._peg_._319) or (1580_._130_._peg_._2771 or 1580_._130_._peg_._321) or (1580_._130_._peg_._2774 or 1580_._130_._peg_._320) or (1580_._130_._peg_._1177 or 1580_._130_._peg_._1281 or 1580_._130_._peg_._1657 or 1580_._130_._peg_._2044 or 1580_._130_._peg_._2172 or 1580_._130_._peg_._2200 or 1580_._130_._peg_._223 or 1580_._130_._peg_._2350 or 1580_._130_._peg_._2770 or 1580_._130_._peg_._323 or 1580_._130_._peg_._324 or 1580_._130_._peg_._935)

41. D-serine transport via proton symport (rxn05649_c), EC 2.A.3.1.-
   H+ [extracellular] + D-Serine [extracellular] ⇌ H+ [cytosol] + D-Serine [cytosol]
   Genes: 1580_._130_._peg_._1569 or 1580_._130_._peg_._1714

42. 4-aminobutyrate/glutamate antiport (rxn10136_c)
   L-Glutamate [extracellular] + GABA [cytosol] ⇌ L-Glutamate [cytosol] + GABA [extracellular]
   Genes: 1580_._130_._peg_._2374

43. GLUt2 (rxn05297_c)
   L-Glutamate [extracellular] + H+ [extracellular] ⇌ L-Glutamate [cytosol] + H+ [cytosol]
   Genes: 1580_._130_._peg_._2674

44. SERt2 (rxn05307_c), EC 2.A.42.-.-
   L-Serine [extracellular] + H+ [extracellular] ⇌ L-Serine [cytosol] + H+ [cytosol]
   Genes: 1580_._130_._peg_._1569 or 1580_._130_._peg_._1714

45. D-xylose transport in via proton symport (rxn05671_c)
   H+ [extracellular] + Xylose [extracellular] ⇌ H+ [cytosol] + Xylose [cytosol]
   Genes: 1580_._130_._peg_._984 or (1580_._130_._peg_._1171 or 1580_._130_._peg_._1873 or 1580_._130_._peg_._2202 or 1580_._130_._peg_._556 or 1580_._130_._peg_._632 or 1580_._130_._peg_._633) or (1580_._130_._peg_._1477 or 1580_._130_._peg_._526 or 1580_._130_._peg_._689)

46. D-methionine transport via ABC system (rxn05183_c), EC 7.4.2.j
   H2O [cytosol] + ATP [cytosol] + D-Methionine [extracellular] → ADP [cytosol] + Phosphate [cytosol] + H+ [cytosol] + D-Methionine [cytosol]
   Genes: 1580_._130_._peg_._931 and 1580_._130_._peg_._933

47. Aspartate-H+ symport (rxn05217_c)
   L-Aspartate [extracellular] + H+ [extracellular] ⇌ L-Aspartate [cytosol] + H+ [cytosol]
   Genes: 1580_._130_._peg_._2674

48. Butyro-betaine ABC transport (rxn05193_c)
   H2O [cytosol] + ATP [cytosol] + Butyro-betaine [extracellular] → ADP [cytosol] + Phosphate [cytosol] + H+ [cytosol] + Butyro-betaine [cytosol]
   Genes: 1580_._130_._peg_._528 and 1580_._130_._peg_._529 and 1580_._130_._peg_._529

49. Gly-Cys ABC transporters (rxn12848_c), EC 3.A.1.5.-
   H2O [cytosol] + ATP [cytosol] + Gly-Cys [extracellular] → ADP [cytosol] + Phosphate [cytosol] + H+ [cytosol] + Gly-Cys [cytosol]
   Genes: (1580_._130_._peg_._2773 or 1580_._130_._peg_._319) or (1580_._130_._peg_._2771 or 1580_._130_._peg_._321) or (1580_._130_._peg_._2774 or 1580_._130_._peg_._320) or (1580_._130_._peg_._1177 or 1580_._130_._peg_._1281 or 1580_._130_._peg_._1657 or 1580_._130_._peg_._2044 or 1580_._130_._peg_._2172 or 1580_._130_._peg_._2200 or 1580_._130_._peg_._223 or 1580_._130_._peg_._2350 or 1580_._130_._peg_._2770 or 1580_._130_._peg_._323 or 1580_._130_._peg_._324 or 1580_._130_._peg_._935)

50. Xanthine ion-coupled transport (rxn05202_c), EC 2.A.40.-.-
   H+ [extracellular] + XAN [extracellular] ⇌ H+ [cytosol] + XAN [cytosol]
   Genes: 1580_._130_._peg_._159 or 1580_._130_._peg_._1704 or 1580_._130_._peg_._1706

51. oligopeptide-transporting ATPase (rxn05547_c), EC 3.6.3.23, 3.A.1.5.-
   H2O [cytosol] + ATP [cytosol] + Gly-Gln [extracellular] → ADP [cytosol] + Phosphate [cytosol] + H+ [cytosol] + Gly-Gln [cytosol]
   Genes: (1580_._130_._peg_._2773 or 1580_._130_._peg_._319) or (1580_._130_._peg_._2771 or 1580_._130_._peg_._321) or (1580_._130_._peg_._2774 or 1580_._130_._peg_._320) or (1580_._130_._peg_._1177 or 1580_._130_._peg_._1281 or 1580_._130_._peg_._1657 or 1580_._130_._peg_._2044 or 1580_._130_._peg_._2172 or 1580_._130_._peg_._2200 or 1580_._130_._peg_._223 or 1580_._130_._peg_._2350 or 1580_._130_._peg_._2770 or 1580_._130_._peg_._323 or 1580_._130_._peg_._324 or 1580_._130_._peg_._935)

52. allantoin transport in via proton symport (rxn05682_c)
   H+ [extracellular] + Allantoin [extracellular] ⇌ H+ [cytosol] + Allantoin [cytosol]
   Genes: 1580_._130_._peg_._1845 or 1580_._130_._peg_._881

53. riboflavin transport in via proton symport (rxn05645_c)
   H+ [extracellular] + Riboflavin [extracellular] ⇌ H+ [cytosol] + Riboflavin [cytosol]
   Genes: 1580_._130_._peg_._1372

54. D-alanine transport via proton symport (rxn05494_c), EC 2.A.3.1.-
   H+ [extracellular] + D-Alanine [extracellular] ⇌ H+ [cytosol] + D-Alanine [cytosol]
   Genes: (1580_._130_._peg_._1569 or 1580_._130_._peg_._1714) or (1580_._130_._peg_._1569 or 1580_._130_._peg_._1714)

55. D-galactose transport in via proton symport (rxn05566_c)
   H+ [extracellular] + Galactose [extracellular] ⇌ H+ [cytosol] + Galactose [cytosol]
   Genes: 1580_._130_._peg_._984 or 1580_._130_._peg_._2476

56. cytosine transport in via proton symport (rxn05527_c)
   H+ [extracellular] + Cytosine [extracellular] ⇌ H+ [cytosol] + Cytosine [cytosol]
   Genes: 1580_._130_._peg_._1845 or 1580_._130_._peg_._881

57. Thiamine transporter (rxn09657_c)
   H+ [extracellular] + Thiamin [extracellular] ⇌ H+ [cytosol] + Thiamin [cytosol]
   Genes: 1580_._130_._peg_._1845 or 1580_._130_._peg_._881

58. L-lysine reversible transport via proton symport (rxn09674_c)
   L-Lysine [extracellular] + H+ [extracellular] ⇌ L-Lysine [cytosol] + H+ [cytosol]
   Genes: 1580_._130_._peg_._953

59. Glycine betaine transport via ABC system (rxn05181_c), EC 3.A.1.12.-
   H2O [cytosol] + ATP [cytosol] + BET [extracellular] → ADP [cytosol] + Phosphate [cytosol] + H+ [cytosol] + BET [cytosol]
   Genes: (1580_._130_._peg_._528 and 1580_._130_._peg_._529 and 1580_._130_._peg_._529) or 1580_._130_._peg_._528

60. Gly-Try ABC transporters (rxn12851_c), EC 3.A.1.5.-
   H2O [cytosol] + ATP [cytosol] + Gly-Tyr [extracellular] → ADP [cytosol] + Phosphate [cytosol] + H+ [cytosol] + Gly-Tyr [cytosol]
   Genes: (1580_._130_._peg_._2773 or 1580_._130_._peg_._319) or (1580_._130_._peg_._2771 or 1580_._130_._peg_._321) or (1580_._130_._peg_._2774 or 1580_._130_._peg_._320) or (1580_._130_._peg_._1177 or 1580_._130_._peg_._1281 or 1580_._130_._peg_._1657 or 1580_._130_._peg_._2044 or 1580_._130_._peg_._2172 or 1580_._130_._peg_._2200 or 1580_._130_._peg_._223 or 1580_._130_._peg_._2350 or 1580_._130_._peg_._2770 or 1580_._130_._peg_._323 or 1580_._130_._peg_._324 or 1580_._130_._peg_._935)

61. ATP phosphohydrolase (ferric-ion-transporting) (rxn05195_c), EC 3.6.3.30, 7.2.2.e
   H2O [cytosol] + ATP [cytosol] + fe3 [extracellular] → ADP [cytosol] + Phosphate [cytosol] + H+ [cytosol] + fe3 [cytosol]

62. Proton sodium antiport (rxn05209_c)
   H+ [cytosol] + Na+ [extracellular] ⇌ H+ [extracellular] + Na+ [cytosol]
   Genes: (1580_._130_._peg_._1493 or 1580_._130_._peg_._1494 or 1580_._130_._peg_._831) or (1580_._130_._peg_._2296 or 1580_._130_._peg_._317) or (1580_._130_._peg_._2296 or 1580_._130_._peg_._317)

63. manganese transport in via proton symport (rxn05618_c), EC 2.A.55.-.-
   Mn2+ [extracellular] + H+ [extracellular] → Mn2+ [cytosol] + H+ [cytosol]
   Genes: 1580_._130_._peg_._1298 or 1580_._130_._peg_._1609 or 1580_._130_._peg_._1882

64. cobalt transport in/out via permease (no H+) (rxn10474_c)
   Co2+ [cytosol] ⇌ Co2+ [extracellular]
   Genes: 1580_._130_._peg_._2626 or 1580_._130_._peg_._2895 or 1580_._130_._peg_._582

65. arsenobetaine transport in via ABC system (rxn05504_c)
   H2O [cytosol] + ATP [cytosol] + ARSENOBETAINE [extracellular] → ADP [cytosol] + Phosphate [cytosol] + H+ [cytosol] + ARSENOBETAINE [cytosol]
   Genes: 1580_._130_._peg_._528 and 1580_._130_._peg_._529 and 1580_._130_._peg_._529

66. L-methionine S-oxide transport via ABC system (rxn05613_c)
   H2O [cytosol] + ATP [cytosol] + L-Methionine S-oxide [extracellular] → ADP [cytosol] + Phosphate [cytosol] + H+ [cytosol] + L-Methionine S-oxide [cytosol]
   Genes: 1580_._130_._peg_._931 and 1580_._130_._peg_._933

67. Mercury (Hg+2) ABC transporter (rxn10343_c)
   H2O [cytosol] + ATP [cytosol] + Hg2+ [cytosol] → ADP [cytosol] + Phosphate [cytosol] + H+ [cytosol] + Hg2+ [extracellular]
   Genes: 1580_._130_._peg_._2607 or 1580_._130_._peg_._539 or 1580_._130_._peg_._543 or 1580_._130_._peg_._846

68. oligopeptide-transporting ATPase (rxn05544_c), EC 3.6.3.23, 3.A.1.5.-
   H2O [cytosol] + ATP [cytosol] + Ala-Leu [extracellular] → ADP [cytosol] + Phosphate [cytosol] + H+ [cytosol] + Ala-Leu [cytosol]
   Genes: (1580_._130_._peg_._2773 or 1580_._130_._peg_._319) or (1580_._130_._peg_._2771 or 1580_._130_._peg_._321) or (1580_._130_._peg_._2774 or 1580_._130_._peg_._320) or (1580_._130_._peg_._1177 or 1580_._130_._peg_._1281 or 1580_._130_._peg_._1657 or 1580_._130_._peg_._2044 or 1580_._130_._peg_._2172 or 1580_._130_._peg_._2200 or 1580_._130_._peg_._223 or 1580_._130_._peg_._2350 or 1580_._130_._peg_._2770 or 1580_._130_._peg_._323 or 1580_._130_._peg_._324 or 1580_._130_._peg_._935)

69. oligopeptide-transporting ATPase (rxn05537_c), EC 3.6.3.23
   H2O [cytosol] + ATP [cytosol] + gly-asp-L [extracellular] → ADP [cytosol] + Phosphate [cytosol] + H+ [cytosol] + gly-asp-L [cytosol]
   Genes: (1580_._130_._peg_._2773 or 1580_._130_._peg_._319) or (1580_._130_._peg_._2771 or 1580_._130_._peg_._321) or (1580_._130_._peg_._2774 or 1580_._130_._peg_._320) or (1580_._130_._peg_._1177 or 1580_._130_._peg_._1281 or 1580_._130_._peg_._1657 or 1580_._130_._peg_._2044 or 1580_._130_._peg_._2172 or 1580_._130_._peg_._2200 or 1580_._130_._peg_._223 or 1580_._130_._peg_._2350 or 1580_._130_._peg_._2770 or 1580_._130_._peg_._323 or 1580_._130_._peg_._324 or 1580_._130_._peg_._935)

70. cytochrome oxidase bd (menaquinol-8: 2 protons) (rxn10806_c)
   0.5 O2 [cytosol] + 2 H+ [cytosol] + Menaquinol 8 [cytosol] → H2O [cytosol] + 2 H+ [extracellular] + Menaquinone 8 [cytosol]
   Genes: 1580_._130_._peg_._2524 or 1580_._130_._peg_._2523

71. Hypoxanthine ion-coupled transport (rxn05201_c)
   H+ [extracellular] + HYXN [extracellular] ⇌ H+ [cytosol] + HYXN [cytosol]
   Genes: 1580_._130_._peg_._72

72. Crotono-betaine ABC transport (rxn05192_c)
   H2O [cytosol] + ATP [cytosol] + crotonobetaine [extracellular] → ADP [cytosol] + Phosphate [cytosol] + H+ [cytosol] + crotonobetaine [cytosol]
   Genes: 1580_._130_._peg_._528 and 1580_._130_._peg_._529 and 1580_._130_._peg_._529

73. Dipeptide transport via ABC system (gly-pro-L) (rxn05538_c), EC 3.A.1.5.-
   H2O [cytosol] + ATP [cytosol] + gly-pro-L [extracellular] → ADP [cytosol] + Phosphate [cytosol] + H+ [cytosol] + gly-pro-L [cytosol]
   Genes: (1580_._130_._peg_._2773 or 1580_._130_._peg_._319) or (1580_._130_._peg_._2771 or 1580_._130_._peg_._321) or (1580_._130_._peg_._2774 or 1580_._130_._peg_._320) or (1580_._130_._peg_._1177 or 1580_._130_._peg_._1281 or 1580_._130_._peg_._1657 or 1580_._130_._peg_._2044 or 1580_._130_._peg_._2172 or 1580_._130_._peg_._2200 or 1580_._130_._peg_._223 or 1580_._130_._peg_._2350 or 1580_._130_._peg_._2770 or 1580_._130_._peg_._323 or 1580_._130_._peg_._324 or 1580_._130_._peg_._935)

74. Gly-Leu ABC transporters (rxn12849_c), EC 3.A.1.5.-
   H2O [cytosol] + ATP [cytosol] + Gly-Leu [extracellular] → ADP [cytosol] + Phosphate [cytosol] + H+ [cytosol] + Gly-Leu [cytosol]
   Genes: (1580_._130_._peg_._2773 or 1580_._130_._peg_._319) or (1580_._130_._peg_._2771 or 1580_._130_._peg_._321) or (1580_._130_._peg_._2774 or 1580_._130_._peg_._320) or (1580_._130_._peg_._1177 or 1580_._130_._peg_._1281 or 1580_._130_._peg_._1657 or 1580_._130_._peg_._2044 or 1580_._130_._peg_._2172 or 1580_._130_._peg_._2200 or 1580_._130_._peg_._223 or 1580_._130_._peg_._2350 or 1580_._130_._peg_._2770 or 1580_._130_._peg_._323 or 1580_._130_._peg_._324 or 1580_._130_._peg_._935)

75. O2 transport via diffusion (rxn05468_c)
   O2 [extracellular] ⇌ O2 [cytosol]

76. Dipeptide transport via ABC system (gly-glu) (rxn05534_c)
   H2O [cytosol] + ATP [cytosol] + gly-glu-L [extracellular] → ADP [cytosol] + Phosphate [cytosol] + H+ [cytosol] + gly-glu-L [cytosol]
   Genes: (1580_._130_._peg_._2773 or 1580_._130_._peg_._319) or (1580_._130_._peg_._2771 or 1580_._130_._peg_._321) or (1580_._130_._peg_._2774 or 1580_._130_._peg_._320) or (1580_._130_._peg_._1177 or 1580_._130_._peg_._1281 or 1580_._130_._peg_._1657 or 1580_._130_._peg_._2044 or 1580_._130_._peg_._2172 or 1580_._130_._peg_._2200 or 1580_._130_._peg_._223 or 1580_._130_._peg_._2350 or 1580_._130_._peg_._2770 or 1580_._130_._peg_._323 or 1580_._130_._peg_._324 or 1580_._130_._peg_._935)

77. oligopeptide-transporting ATPase (rxn05540_c), EC 3.6.3.23, 3.A.1.5.-
   H2O [cytosol] + ATP [cytosol] + Ala-Gln [extracellular] → ADP [cytosol] + Phosphate [cytosol] + H+ [cytosol] + Ala-Gln [cytosol]
   Genes: (1580_._130_._peg_._2773 or 1580_._130_._peg_._319) or (1580_._130_._peg_._2771 or 1580_._130_._peg_._321) or (1580_._130_._peg_._2774 or 1580_._130_._peg_._320) or (1580_._130_._peg_._1177 or 1580_._130_._peg_._1281 or 1580_._130_._peg_._1657 or 1580_._130_._peg_._2044 or 1580_._130_._peg_._2172 or 1580_._130_._peg_._2200 or 1580_._130_._peg_._223 or 1580_._130_._peg_._2350 or 1580_._130_._peg_._2770 or 1580_._130_._peg_._323 or 1580_._130_._peg_._324 or 1580_._130_._peg_._935)

78. Uracil permease (rxn05197_c), EC 2.A.40.-.-
   H+ [extracellular] + Uracil [extracellular] ⇌ H+ [cytosol] + Uracil [cytosol]
   Genes: (1580_._130_._peg_._1845 or 1580_._130_._peg_._881) or 1580_._130_._peg_._969

79. ATP phosphohydrolase (polar-amino-acid-importing) (rxn05155_c), EC 3.6.3.21, 7.4.2.1
   H2O [cytosol] + ATP [cytosol] + L-Glutamine [extracellular] → ADP [cytosol] + Phosphate [cytosol] + L-Glutamine [cytosol] + H+ [cytosol]
   Genes: 1580_._130_._peg_._2285 or 1580_._130_._peg_._329

80. Dipeptide transport via ABC system (met-ala) (rxn05536_c), EC 3.A.1.5.-
   H2O [cytosol] + ATP [cytosol] + met-L-ala-L [extracellular] → ADP [cytosol] + Phosphate [cytosol] + H+ [cytosol] + met-L-ala-L [cytosol]
   Genes: (1580_._130_._peg_._2773 or 1580_._130_._peg_._319) or (1580_._130_._peg_._2771 or 1580_._130_._peg_._321) or (1580_._130_._peg_._2774 or 1580_._130_._peg_._320) or (1580_._130_._peg_._1177 or 1580_._130_._peg_._1281 or 1580_._130_._peg_._1657 or 1580_._130_._peg_._2044 or 1580_._130_._peg_._2172 or 1580_._130_._peg_._2200 or 1580_._130_._peg_._223 or 1580_._130_._peg_._2350 or 1580_._130_._peg_._2770 or 1580_._130_._peg_._323 or 1580_._130_._peg_._324 or 1580_._130_._peg_._935)

81. Dipeptide transport via ABC system (gly-asn) (rxn05546_c), EC 3.A.1.5.-
   H2O [cytosol] + ATP [cytosol] + gly-asn-L [extracellular] → ADP [cytosol] + Phosphate [cytosol] + H+ [cytosol] + gly-asn-L [cytosol]
   Genes: (1580_._130_._peg_._2773 or 1580_._130_._peg_._319) or (1580_._130_._peg_._2771 or 1580_._130_._peg_._321) or (1580_._130_._peg_._2774 or 1580_._130_._peg_._320) or (1580_._130_._peg_._1177 or 1580_._130_._peg_._1281 or 1580_._130_._peg_._1657 or 1580_._130_._peg_._2044 or 1580_._130_._peg_._2172 or 1580_._130_._peg_._2200 or 1580_._130_._peg_._223 or 1580_._130_._peg_._2350 or 1580_._130_._peg_._2770 or 1580_._130_._peg_._323 or 1580_._130_._peg_._324 or 1580_._130_._peg_._935)

82. Potassium uptake (rxn05206_c), EC 1.A.1.-.-
   K+ [extracellular] ⇌ K+ [cytosol]
   Genes: 1580_._130_._peg_._1011

83. Lactose transport via proton symport (rxn10169_c)
   H+ [extracellular] + LACT [extracellular] ⇌ H+ [cytosol] + LACT [cytosol]
   Genes: 1580_._130_._peg_._302

84. oligopeptide-transporting ATPase (rxn05543_c), EC 3.6.3.23, 3.A.1.5.-
   H2O [cytosol] + ATP [cytosol] + Ala-His [extracellular] → ADP [cytosol] + Phosphate [cytosol] + H+ [cytosol] + Ala-His [cytosol]
   Genes: (1580_._130_._peg_._2773 or 1580_._130_._peg_._319) or (1580_._130_._peg_._2771 or 1580_._130_._peg_._321) or (1580_._130_._peg_._2774 or 1580_._130_._peg_._320) or (1580_._130_._peg_._1177 or 1580_._130_._peg_._1281 or 1580_._130_._peg_._1657 or 1580_._130_._peg_._2044 or 1580_._130_._peg_._2172 or 1580_._130_._peg_._2200 or 1580_._130_._peg_._223 or 1580_._130_._peg_._2350 or 1580_._130_._peg_._2770 or 1580_._130_._peg_._323 or 1580_._130_._peg_._324 or 1580_._130_._peg_._935)

85. thiamine transport via ABC system (rxn05177_c), EC 7.6.2.p
   H2O [cytosol] + ATP [cytosol] + Thiamin [extracellular] → ADP [cytosol] + Phosphate [cytosol] + H+ [cytosol] + Thiamin [cytosol]
   Genes: 1580_._130_._peg_._169 and 1580_._130_._peg_._170

86. CO2 transporter via diffusion (rxn05467_c)
   CO2 [extracellular] ⇌ CO2 [cytosol]

87. Hexadecanoate transport via proton symport (rxn10162_c)
   H+ [extracellular] + Palmitate [extracellular] → H+ [cytosol] + Palmitate [cytosol]

88. calcium transport in/out via proton antiporter (rxn05514_c), EC 2.A.19.-.-
   Ca2+ [extracellular] + H+ [cytosol] → Ca2+ [cytosol] + H+ [extracellular]

89. folate transport via proton simport (rxn05255_c)
   H+ [extracellular] + Folate [extracellular] → H+ [cytosol] + Folate [cytosol]

90. spermidine transport via ABC system (rxn05175_c), EC 3.6.3.31
   H2O [cytosol] + ATP [cytosol] + Spermidine [extracellular] → ADP [cytosol] + Phosphate [cytosol] + H+ [cytosol] + Spermidine [cytosol]

91. M-diaminopimelic acid ABC transport (rxn10145_c), EC 7.4.2.-
   H2O [cytosol] + ATP [cytosol] + meso-2,6-Diaminopimelate [extracellular] → ADP [cytosol] + Phosphate [cytosol] + H+ [cytosol] + meso-2,6-Diaminopimelate [cytosol]

92. CoA transporter (rxn10832_c)
   CoA [extracellular] → CoA [cytosol]

93. ARGt2 (rxn05303_c)
   L-Arginine [extracellular] + H+ [extracellular] → L-Arginine [cytosol] + H+ [cytosol]

94. Branched chain amino acid:H+ symporter (Isoleucine) (rxn05244_c)
   H+ [extracellular] + L-Isoleucine [extracellular] → H+ [cytosol] + L-Isoleucine [cytosol]

95. Octadecanoate transport via proton symport (rxn10161_c)
   H+ [extracellular] + ocdca [extracellular] → H+ [cytosol] + ocdca [cytosol]

96. L-valine transport in via proton symport (rxn05669_c)
   H+ [extracellular] + L-Valine [extracellular] → H+ [cytosol] + L-Valine [cytosol]

97. NADH dehydrogenase (demethylmenaquinone-8 & 2.8 protons) (rxn10124_c), EC 1.6.5.3
   NAD [cytosol] + 2.8 H+ [extracellular] + 2-Demethylmenaquinol 8 [cytosol] → NADH [cytosol] + 3.8 H+ [cytosol] + 2-Demethylmenaquinone 8 [cytosol]

98. Menaquinone transport (rxn12664_c)
   Menaquinone 7 [extracellular] → Menaquinone 7 [cytosol]

99. propionate transport via diffusion (rxn10836_c)
   Propionate [extracellular] → Propionate [cytosol]

100. Heme transport via ABC system (rxn05148_c)
   H2O [cytosol] + ATP [cytosol] + Heme [extracellular] → ADP [cytosol] + Phosphate [cytosol] + Heme [cytosol] + H+ [cytosol]

101. chlorideion transport out via diffusion (rxn10473_c)
   Cl- [extracellular] → Cl- [cytosol]

102. L-tryptophan transport in via proton symport (rxn05663_c), EC 2.A.3.1.-
   L-Tryptophan [extracellular] + H+ [extracellular] → L-Tryptophan [cytosol] + H+ [cytosol]

103. Transport of putrescine, extracellular (rxn05687_c)
   H+ [extracellular] + Putrescine [extracellular] → H+ [cytosol] + Putrescine [cytosol]

104. Copper transport via ABC system (rxn10481_c)
   H2O [cytosol] + ATP [cytosol] + Cu2+ [extracellular] → ADP [cytosol] + Phosphate [cytosol] + Cu2+ [cytosol] + H+ [cytosol]
   Genes: 1580_._130_._peg_._2607 or 1580_._130_._peg_._539 or 1580_._130_._peg_._543 or 1580_._130_._peg_._846

105. Copper-transporting ATPase (rxn05528_c), EC 3.6.3.-, 3.6.3.4, 3.A.3.-.-
   H2O [cytosol] + ATP [cytosol] + Cu2+ [cytosol] → ADP [cytosol] + Phosphate [cytosol] + Cu2+ [extracellular] + H+ [cytosol]
   Genes: 1580_._130_._peg_._2607 or 1580_._130_._peg_._539 or 1580_._130_._peg_._543 or 1580_._130_._peg_._846

106. Mg2+-importing ATPase (rxn10571_c), EC 3.6.3.2, 7.2.2.m
   H2O [cytosol] + ATP [cytosol] + Mg [extracellular] → ADP [cytosol] + Phosphate [cytosol] + H+ [cytosol] + Mg [cytosol]

107. magnesium transport in/out via permease (no H+) (rxn05616_c), EC 1.A.35.-.-
   Mg [cytosol] ⇌ Mg [extracellular]
   Genes: 1580_._130_._peg_._2626 or 1580_._130_._peg_._2895 or 1580_._130_._peg_._582